A KEGG organism pathway
Organism: Streptococcus agalactiae ILRI112 (Prokaryotes > Bacteria > Bacilli > Streptococcus)
Genes are placed on KEGG's reference pathway by orthology. The organism may not use every step.

## Reaction sequence 1
Step 1: D-Fructose 6-phosphate + D-Glyceraldehyde 3-phosphate <=> D-Erythrose 4-phosphate + D-Xylulose 5-phosphate (R01067, EC 2.2.1.1). Catalysed by transketolase: SAIL_2650, SAIL_2660, SAIL_3480.
Step 2: D-Erythrose 4-phosphate + D-Fructose 6-phosphate <=> Sedoheptulose 7-phosphate + D-Glyceraldehyde 3-phosphate. Sedoheptulose 7-phosphate + D-Glyceraldehyde 3-phosphate <=> D-Erythrose 4-phosphate + D-Fructose 6-phosphate (R08575, EC 2.2.1.2). Catalysed by transaldolase: SAIL_18740.
Step 3: Sedoheptulose 7-phosphate + D-Glyceraldehyde 3-phosphate <=> D-Ribose 5-phosphate + D-Xylulose 5-phosphate (R01641, EC 2.2.1.1). Catalysed by transketolase: SAIL_2650, SAIL_2660, SAIL_3480.
Step 4: D-Xylulose 5-phosphate <=> D-Ribulose 5-phosphate. D-Ribulose 5-phosphate <=> D-Xylulose 5-phosphate (R01529, EC 5.1.3.1). Catalysed by ribulose-phosphate 3-epimerase: SAIL_18340.
Step 5: D-Ribulose 5-phosphate <=> D-Ribose 5-phosphate. D-Ribose 5-phosphate <=> D-Ribulose 5-phosphate (R01056, EC 5.3.1.6). Catalysed by ribose 5-phosphate isomerase A: SAIL_13010.

## Reaction sequence 2 (genes listed for only part of it)
Step 1: beta-D-Glucose 6-phosphate => D-Glucono-1,5-lactone 6-phosphate. Reaction R02736 or R10907. No gene is listed for this step.
Step 2: D-Glucono-1,5-lactone 6-phosphate => 6-Phospho-D-gluconate. Reaction R02035. No gene is listed for this step.
Step 3: 6-Phospho-D-gluconate => D-Ribulose 5-phosphate. Reaction R01528 or R10221. No gene is listed for this step.
Step 4: D-Ribulose 5-phosphate <=> D-Xylulose 5-phosphate. Reaction R01529 (SAIL_18340), as in step 4 of reaction sequence 1.
Step 5: From the product of step 3: D-Ribulose 5-phosphate <=> D-Ribose 5-phosphate. Reaction R01056 (SAIL_13010), as in step 5 of reaction sequence 1.
Step 6: D-Ribose 5-phosphate + D-Xylulose 5-phosphate <=> Sedoheptulose 7-phosphate + D-Glyceraldehyde 3-phosphate. Reaction R01641 (SAIL_2650, SAIL_2660, SAIL_3480), as in step 3 of reaction sequence 1.
Step 7: Sedoheptulose 7-phosphate + D-Glyceraldehyde 3-phosphate <=> D-Erythrose 4-phosphate + D-Fructose 6-phosphate. Reaction R08575 (SAIL_18740), as in step 2 of reaction sequence 1.
Step 8: D-Erythrose 4-phosphate + D-Xylulose 5-phosphate <=> D-Fructose 6-phosphate + D-Glyceraldehyde 3-phosphate. Reaction R01067 (SAIL_2650, SAIL_2660, SAIL_3480), as in step 1 of reaction sequence 1.
Step 9: D-Fructose 6-phosphate <=> alpha-D-Glucose 6-phosphate. alpha-D-Glucose 6-phosphate <=> D-Fructose 6-phosphate (R13199, EC 5.3.1.9). Catalysed by glucose-6-phosphate isomerase: SAIL_4850.
Step 10: alpha-D-Glucose 6-phosphate <=> beta-D-Glucose 6-phosphate (R02739, EC 5.3.1.9). Catalysed by glucose-6-phosphate isomerase: SAIL_4850.

## Reaction sequence 3 (genes listed for only part of it)
Step 1: D-Ribulose 5-phosphate + Formaldehyde <=> D-arabino-Hex-3-ulose 6-phosphate. Reaction R05338. No gene is listed for this step.
Step 2: D-arabino-Hex-3-ulose 6-phosphate <=> D-Fructose 6-phosphate. Reaction R05339. No gene is listed for this step.
Step 3: D-Fructose 6-phosphate => D-Fructose 1,6-bisphosphate. ATP + D-Fructose 6-phosphate <=> ADP + D-Fructose 1,6-bisphosphate (R00756, EC 2.7.1.11). Catalysed by 6-phosphofructokinase 1: SAIL_10590.
Step 4: D-Fructose 1,6-bisphosphate <=> D-Glyceraldehyde 3-phosphate. D-Fructose 1,6-bisphosphate <=> Glycerone phosphate + D-Glyceraldehyde 3-phosphate (R01068, EC 4.1.2.13). Catalysed by fructose-bisphosphate aldolase, class II: SAIL_1890.

## Further reactions
2-Dehydro-3-deoxy-6-phospho-D-gluconate <=> D-Glyceraldehyde 3-phosphate + Pyruvate (R05605, EC 4.1.2.14). Catalysed by 2-dehydro-3-deoxyphosphogluconate aldolase / (4S)-4-hydroxy-2-oxoglutarate aldolase: SAIL_19230, SAIL_8450.
D-Ribose 5-phosphate <=> 5-Phospho-alpha-D-ribose 1-diphosphate. ATP + D-Ribose 5-phosphate <=> AMP + 5-Phospho-alpha-D-ribose 1-diphosphate (R01049, EC 2.7.6.1). Catalysed by ribose-phosphate pyrophosphokinase: SAIL_12090, SAIL_510.
2-Dehydro-3-deoxy-D-gluconate => 2-Dehydro-3-deoxy-6-phospho-D-gluconate. ATP + 2-Dehydro-3-deoxy-D-gluconate <=> ADP + 2-Dehydro-3-deoxy-6-phospho-D-gluconate (R01541, EC 2.7.1.45). Catalysed by 2-dehydro-3-deoxygluconokinase: SAIL_19220, SAIL_8420.
D-Xylulose 5-phosphate => D-Glyceraldehyde 3-phosphate. D-Xylulose 5-phosphate + Orthophosphate <=> Acetyl phosphate + D-Glyceraldehyde 3-phosphate + H2O (R01621, EC 4.1.2.9). Catalysed by xylulose-5-phosphate/fructose-6-phosphate phosphoketolase: SAIL_18620.
D-Glyceraldehyde 3-phosphate => 3-Phospho-D-glycerate. D-Glyceraldehyde 3-phosphate + NADP+ + H2O <=> 3-Phospho-D-glycerate + NADPH + H+ (R01058, EC 1.2.1.9). Catalysed by glyceraldehyde-3-phosphate dehydrogenase (NADP+): SAIL_9680.
D-Fructose 1,6-bisphosphate => D-Fructose 6-phosphate. D-Fructose 1,6-bisphosphate + H2O <=> D-Fructose 6-phosphate + Orthophosphate (R00762, EC 3.1.3.11). Catalysed by fructose-1,6-bisphosphatase III: SAIL_6350.
alpha-D-Glucose 6-phosphate <=> beta-D-Fructose 6-phosphate (R02740, EC 5.3.1.9). Catalysed by glucose-6-phosphate isomerase: SAIL_4850.
D-Ribose <=> D-Ribose 5-phosphate. ATP + D-Ribose <=> ADP + D-Ribose 5-phosphate (R01051, EC 2.7.1.15). Catalysed by ribokinase: SAIL_1800.
alpha-D-Ribose 1-phosphate <=> D-Ribose 5-phosphate (R01057, EC 5.4.2.2, 5.4.2.7). Catalysed by phosphoglucomutase: SAIL_11810, SAIL_6100; phosphopentomutase: SAIL_13000, SAIL_20730.
2-Deoxy-D-ribose 1-phosphate <=> 2-Deoxy-D-ribose 5-phosphate (R02749, EC 5.4.2.7). Catalysed by phosphopentomutase: SAIL_13000, SAIL_20730.
2-Deoxy-D-ribose 5-phosphate <=> D-Glyceraldehyde 3-phosphate. 2-Deoxy-D-ribose 5-phosphate <=> D-Glyceraldehyde 3-phosphate + Acetaldehyde (R01066, EC 4.1.2.4). Catalysed by deoxyribose-phosphate aldolase: SAIL_20740.
Deoxyribose <=> 2-Deoxy-D-ribose 5-phosphate. 2-Deoxy-D-ribose 5-phosphate + ADP <=> Deoxyribose + ATP (R02750, EC 2.7.1.15). Catalysed by ribokinase: SAIL_1800.

The pathway described above: Pentose phosphate pathway - Streptococcus agalactiae ILRI112
KEGG pathway sagr00030
Class: Metabolism > Carbohydrate metabolism

## Modules complete in this genome
PRPP biosynthesis, ribose-5P => PRPP (M00005)
Pentose phosphate pathway, non-oxidative phase, fructose-6P => ribose-5P (M00007)
